One subsystem of AGORA2 Streptococcus dysgalactiae subsp equisimilis AC 2713, a genome-scale metabolic model of Streptococcus dysgalactiae subsp equisimilis AC 2713, version 2.01: 68 reactions and 49 genes.

1. Adenylate Kinase, EC 2.7.4.3
   AMP + ATP <=> 2 ADP  (cytosol)
   Genes: 759913.3.71_17.peg

2. Adentylate Kinase (GTP), EC 2.7.4.10, 2.7.4.4
   AMP + GTP <=> ADP + GDP  (cytosol)
   Genes: 759913.3.71_17.peg

3. Adenylate Cyclase, EC 4.6.1.1
   ATP => 3,5-cyclic AMP(1-) + Diphosphate  (cytosol)
   Genes: (SDSE_RS14950 or WP_003054013.1) or (SDSE_RS14950 or WP_003054013.1)

4. ADPribose Diphosphatase, EC 3.6.1.13
   ADPribose + H2O => AMP + 2 H+ + alpha-D-Ribose 5-phosphate  (cytosol)
   Genes: WP_003054386.1 or SDSE_RS13010

5. 3, 5-Bisphosphate Nucleotidase, EC 3.1.3.7, 3.1.3.97
   H2O + adenosine 3,5-bismonophosphate(4-) => AMP + phosphate  (cytosol)

6. ATPcytidine 5-Phosphotransferase, EC 2.7.1.213, 2.7.1.48
   ATP + Cytidine => ADP + CMP + H+  (cytosol)
   Genes: SDSE_RS17430 or udk [WP_003051479.1]

7. cytidine kinase (GTP), EC 2.7.1.213, 2.7.1.48
   Cytidine + GTP => CMP + GDP + H+  (cytosol)
   Genes: SDSE_RS17430 or udk [WP_003051479.1]

8. Cytidylate Kinase (CMP), EC 2.7.4.14, 2.7.4.25
   ATP + CMP <=> ADP + CDP  (cytosol)
   Genes: WP_003061751.1 or SDSE_RS14405

9. adenylate kinase (CTP)
   AMP + CTP <=> ADP + CDP  (cytosol)
   Genes: 759913.3.71_17.peg

10. Nucleoside-Diphosphate Kinase (ATP:CDP), EC 2.7.4.6
   ATP + CDP <=> ADP + CTP  (cytosol)
   Genes: SDSE_RS16240 or ndk [WP_003060137.1]

11. ribonucleoside-triphosphate reductase (CTP), EC 1.17.4.2
   CTP + Reduced thioredoxin => dCTP + H2O + Oxidized thioredoxin  (cytosol)
   Genes: SDSE_RS20755

12. adenylate kinase (dCTP)
   AMP + dCTP <=> ADP + dCDP  (cytosol)
   Genes: 759913.3.71_17.peg

13. Cytidylate Kinase (dCMP), EC 2.7.4.13, 2.7.4.14, 2.7.4.25
   ATP + dCMP <=> ADP + dCDP  (cytosol)
   Genes: WP_003061751.1 or SDSE_RS14405

14. Nucleoside-Diphosphate Kinase (ATP:dCDP), EC 2.7.4.6
   ATP + dCDP <=> ADP + dCTP  (cytosol)
   Genes: SDSE_RS16240 or ndk [WP_003060137.1]

15. Ribonucleoside-Diphosphate Reductase (CDP), EC 1.17.4.1
   CDP + Reduced thioredoxin => dCDP + H2O + Oxidized thioredoxin  (cytosol)
   Genes: (SDSE_RS12950 or SDSE_RS17470) and (SDSE_RS11785 or SDSE_RS12955) and (SDSE_RS12960 or SDSE_RS17465)

16. Deoxyuridine Kinase (ATP:Deoxyuridine), EC 2.7.1.145, 2.7.1.21
   ATP + Deoxyuridine => ADP + dUMP + H+  (cytosol)
   Genes: WP_003053312.1 or SDSE_RS15020

17. Thymidylate Synthase, EC 2.1.1.45
   dUMP + 5,10-Methylenetetrahydrofolate => 7,8-Dihydrofolate + dTMP  (cytosol)
   Genes: 759913.3.805_20.peg

18. DTMP Kinase, EC 2.7.4.12, 2.7.4.13, 2.7.4.9
   ATP + dTMP => ADP + dTDP  (cytosol)
   Genes: SDSE_RS12845 or tmk [WP_003058667.1]

19. adenylate kinase (dTTP)
   AMP + dTTP <=> ADP + dTDP  (cytosol)
   Genes: 759913.3.71_17.peg

20. Nucleoside-Diphosphate Kinase (ATP:dTDP), EC 2.7.4.6
   ATP + dTDP <=> ADP + dTTP  (cytosol)
   Genes: SDSE_RS16240 or ndk [WP_003060137.1]

21. ATP:dUMP Phosphotransferase, EC 3.2.1.18
   ATP + dUMP <=> ADP + dUDP  (cytosol)
   Genes: (WP_003056756.1 or SDSE_RS18975) or tmk [WP_003058667.1]

22. adenylate kinase (dUTP)
   AMP + dUTP <=> ADP + dUDP  (cytosol)
   Genes: 759913.3.71_17.peg

23. Nucleoside-Diphosphate Kinase (ATP:dUDP), EC 2.7.4.6
   ATP + dUDP <=> ADP + dUTP  (cytosol)
   Genes: SDSE_RS16240 or ndk [WP_003060137.1]

24. Deoxyuridine Phosphorylase, EC 2.4.2.1, 2.4.2.2, 2.4.2.3, 2.4.2.4
   Deoxyuridine + phosphate <=> 2-Deoxy-D-ribose 1-phosphate + uracil  (cytosol)
   Genes: (SDSE_RS16065 or SDSE_RS16060) or (SDSE_RS15685 or WP_015057596.1) or (deoD [WP_003053699.1] or WP_015057623.1)

25. Inosine hydrolase, EC 3.2.2.8
   H2O + Inosine => Hypoxanthine + D-ribose  (cytosol)
   Genes: WP_014612093.1

26. Nucleoside-Diphosphate Kinase (ATP:GDP), EC 2.7.4.6
   ATP + GDP <=> ADP + GTP  (cytosol)
   Genes: SDSE_RS16240 or ndk [WP_003060137.1]

27. Nucleoside-Diphosphate Kinase (ATP:DIDP), EC 2.7.4.6
   ATP + dIDP <=> ADP + dITP(4-)  (cytosol)
   Genes: ndk [WP_003060137.1]

28. Nucleoside-Diphosphate Kinase (ATP:UDP), EC 2.7.4.6
   ATP + UDP <=> ADP + UTP  (cytosol)
   Genes: 759913.3.1119_16.peg

29. CTP Synthase (NH3), EC 6.3.4.2
   ATP + Ammonium + UTP => ADP + CTP + 2 H+ + phosphate  (cytosol)
   Genes: SDSE_RS12235

30. UTPcytidine 5-phosphotransferase, EC 2.7.1.48
   Cytidine + UTP => CMP + H+ + UDP  (cytosol)
   Genes: SDSE_RS17430 or udk [WP_003051479.1]

31. ribonucleoside-triphosphate reductase (UTP), EC 1.17.4.2
   Reduced thioredoxin + UTP => dUTP + H2O + Oxidized thioredoxin  (cytosol)
   Genes: SDSE_RS20755

32. Uridine triphosphate:AMP phosphotransferase, EC 2.7.4.10
   AMP + UTP <=> ADP + UDP  (cytosol)
   Genes: 759913.3.71_17.peg

33. ATP:nucleoside-phosphate phosphotransferase
   ATP + Nucleoside phosphate <=> ADP + Nucleoside diphosphate  (cytosol)
   Genes: SDSE_RS18975 or WP_003056756.1

34. 5-Nucleotidase (AMP), EC 3.1.3.5
   AMP + H2O => Adenosine + phosphate  (cytosol)
   Genes: SDSE_RS14680

35. Adenosine Kinase, EC 2.7.1.20, 2.7.1.74
   Adenosine + ATP => ADP + AMP + H+  (cytosol)
   Genes: SDSE_RS13225 or WP_003056866.1

36. Purine-Nucleoside Phosphorylase (Adenosine), EC 2.4.2.1
   Adenosine + phosphate <=> Adenine + alpha-D-Ribose 1-phosphate  (cytosol)
   Genes: (SDSE_RS16065 or SDSE_RS16060) or (WP_015057623.1 or deoD [WP_003053699.1])

37. Purine-Nucleoside Phosphorylase (Xanthosine), EC 2.4.2.-, 2.4.2.1
   phosphate + xanthosine <=> alpha-D-Ribose 1-phosphate + Xanthine  (cytosol)
   Genes: (SDSE_RS16065 or SDSE_RS16060) or (WP_015057623.1 or deoD [WP_003053699.1])

38. guanosine-3,5-bis(diphosphate) 3-diphosphatase, EC 3.1.7.2
   H2O + Guanosine 3,5-bis(diphosphate) => GDP + Diphosphate  (cytosol)
   Genes: SDSE_RS20615

39. Ribonucleoside-Diphosphate Reductase (ADP), EC 1.17.4.1
   ADP + Reduced thioredoxin => dADP + H2O + Oxidized thioredoxin  (cytosol)
   Genes: (SDSE_RS17465 or SDSE_RS12960) and (SDSE_RS12955 or SDSE_RS11785) and (SDSE_RS12950 or SDSE_RS17470)

40. adenylate kinase (dATP)
   AMP + dATP <=> ADP + dADP  (cytosol)
   Genes: 759913.3.71_17.peg

41. guanylate kinase (GMPdATP), EC 2.7.4.8
   dATP + GMP <=> dADP + GDP  (cytosol)
   Genes: WP_003056756.1 or SDSE_RS18975

42. Nucleoside-Diphosphate Kinase (ATP:dADP), EC 2.7.4.6
   ATP + dADP <=> ADP + dATP  (cytosol)
   Genes: SDSE_RS16240 or ndk [WP_003060137.1]

43. ATP:AMP Phosphotransferase Ec:2.7.4.11
   ATP + dAMP(2-) <=> ADP + dADP  (cytosol)
   Genes: SDSE_RS11090 or WP_003059295.1

44. Ribonucleoside-Diphosphate Reductase (GDP), EC 1.17.4.1
   GDP + Reduced thioredoxin => dGDP + H2O + Oxidized thioredoxin  (cytosol)
   Genes: (SDSE_RS11785 or SDSE_RS12955) and (SDSE_RS17465 or SDSE_RS12960) and (SDSE_RS17470 or SDSE_RS12950)

45. adenylate kinase (dGTP)
   AMP + dGTP <=> ADP + dGDP  (cytosol)
   Genes: 759913.3.71_17.peg

46. Deoxyguanylate Kinase (dGMP:ATP), EC 2.7.4.12, 2.7.4.13, 2.7.4.8
   ATP + dGMP <=> ADP + dGDP  (cytosol)
   Genes: (WP_003056756.1 or SDSE_RS18975) or (WP_003056756.1 or SDSE_RS18975)

47. Nucleoside-Diphosphate Kinase (ATP:dGDP), EC 2.7.4.6
   ATP + dGDP <=> ADP + dGTP  (cytosol)
   Genes: SDSE_RS16240 or ndk [WP_003060137.1]

48. Nucleoside triphosphate tripolyhydrolase, EC 3.1.5.1
   dGTP + H2O => Deoxyguanosine + triphosphate(5-)  (cytosol)
   Genes: SDSE_RS13780

49. ATP:Deoxyguanosine 5-Phosphotransferase, EC 2.7.1.113
   ATP + Deoxyguanosine => ADP + dGMP + H+  (cytosol)
   Genes: (SDSE_RS11380 and (SDSE_RS11380 or WP_003053950.1)) or SDSE_RS11380

50. 5-Nucleotidase (dGMP), EC 3.1.3.5, 3.1.3.89
   dGMP + H2O => Deoxyguanosine + phosphate  (cytosol)
   Genes: SDSE_RS14680

51. adenylate kinase (Inorganic triphosphate), EC 2.7.4.3
   AMP + triphosphate(5-) <=> ADP + Diphosphate  (cytosol)
   Genes: WP_003059295.1 or SDSE_RS11090

52. Ribonucleoside-Diphosphate Reductase (UDP), EC 1.17.4.1
   Reduced thioredoxin + UDP => dUDP + H2O + Oxidized thioredoxin  (cytosol)
   Genes: (SDSE_RS12950 or SDSE_RS17470) and (SDSE_RS17465 or SDSE_RS12960) and (SDSE_RS12955 or SDSE_RS11785)

53. ribonucleoside-triphosphate reductase (ATP), EC 1.17.4.2
   ATP + Reduced thioredoxin => dATP + H2O + Oxidized thioredoxin  (cytosol)
   Genes: SDSE_RS20755

54. ribonucleoside-triphosphate reductase (GTP), EC 1.17.4.2
   GTP + Reduced thioredoxin => dGTP + H2O + Oxidized thioredoxin  (cytosol)
   Genes: SDSE_RS20755

55. Thymidine Kinase (ATP:Thymidine), EC 2.7.1.145, 2.7.1.21
   ATP + Thymidine => ADP + dTMP + H+  (cytosol)
   Genes: SDSE_RS15020 or WP_003053312.1

56. UMP Kinase, EC 2.7.4.14, 2.7.4.22, 2.7.4.4
   ATP + UMP <=> ADP + UDP  (cytosol)
   Genes: (SDSE_RS11090 or WP_003059295.1) or (WP_003056756.1 or SDSE_RS18975)

57. Adenylosuccinate Synthase, EC 6.3.4.4
   L-aspartate + GTP + IMP => N6-(1,2-Dicarboxyethyl)-AMP + GDP + 2 H+ + phosphate  (cytosol)
   Genes: 759913.3.130.peg

58. ITPcytidine 5-phosphotransferase, EC 2.7.4.14
   Cytidine + ITP(3-) => CMP + H+ + IDP(3-)  (cytosol)
   Genes: WP_003061751.1 or SDSE_RS14405

59. Nucleoside-Diphosphate Kinase (ATP:IDP), EC 2.7.4.6
   ATP + IDP(3-) <=> ADP + ITP(3-)  (cytosol)
   Genes: SDSE_RS16240 or ndk [WP_003060137.1]

60. Deoxyadenosine Deaminase, EC 3.5.4.4
   2-deoxyadenosine + H2O + H+ => Deoxyinosine + Ammonium  (cytosol)
   Genes: SDSE_RS14035 or add [WP_003056813.1]

61. Deoxyadenosine Kinase, EC 2.7.1.145, 2.7.1.74, 2.7.1.76
   ATP + 2-deoxyadenosine => ADP + dAMP(2-) + H+  (cytosol)
   Genes: (SDSE_RS11380 or WP_003053950.1) and SDSE_RS11380

62. 5-Nucleotidase (dAMP), EC 3.1.3.5, 3.1.3.89
   dAMP(2-) + H2O => 2-deoxyadenosine + phosphate  (cytosol)
   Genes: SDSE_RS14680

63. Guanylate Kinase (GMP:ATP), EC 2.7.4.8
   ATP + GMP <=> ADP + GDP  (cytosol)
   Genes: (SDSE_RS18975 or WP_003056756.1) or (SDSE_RS18975 or WP_003056756.1)

64. GMP Reductase, EC 1.7.1.7
   GMP + 2 H+ + NADPH => IMP + NADP+ + Ammonium  (cytosol)
   Genes: 759913.3.855.peg

65. IMP Dehydrogenase, EC 1.1.1.205
   H2O + IMP + NAD+ => H+ + NADH + Xanthosine 5-phosphate  (cytosol)
   Genes: 759913.3.905_19.peg

66. GMP Synthase, EC 6.3.5.2
   ATP + L-glutamine + H2O + Xanthosine 5-phosphate => AMP + L-glutamate + GMP + 2 H+ + Diphosphate  (cytosol)
   Genes: 759913.3.2163_17.peg

67. 5-Nucleotidase (GMP), EC 3.1.3.5
   GMP + H2O => Guanosine + phosphate  (cytosol)
   Genes: SDSE_RS14680

68. 5-Nucleotidase (XMP), EC 3.1.3.5
   H2O + Xanthosine 5-phosphate => phosphate + xanthosine  (cytosol)
   Genes: SDSE_RS14680

Genes: 759913.3.71_17.peg, WP_003059295.1, SDSE_RS11090, SDSE_RS14950, WP_003054013.1, SDSE_RS13225, WP_003056866.1, WP_003054386.1, SDSE_RS13010, 759913.3.130.peg, SDSE_RS12235, SDSE_RS17430, udk, WP_003061751.1, SDSE_RS14405, SDSE_RS14035, add, SDSE_RS11380, WP_003053950.1, WP_003056756.1, SDSE_RS18975, SDSE_RS12845, tmk, WP_003053312.1, SDSE_RS15020, SDSE_RS16065, SDSE_RS16060, SDSE_RS15685, WP_015057596.1, deoD, WP_015057623.1, 759913.3.855.peg, 759913.3.2163_17.peg, 759913.3.905_19.peg, WP_014612093.1, SDSE_RS16240, ndk, 759913.3.1119_16.peg, SDSE_RS14680, SDSE_RS13780, SDSE_RS20615, SDSE_RS17465, SDSE_RS12960, SDSE_RS12955, SDSE_RS11785, SDSE_RS12950, SDSE_RS17470, SDSE_RS20755, 759913.3.805_20.peg

Subsystem: Nucleotide interconversion